ubiquinol-10 biosynthesis (eukaryotic) in an organism or community that the file does not name
Subsystem of Prokaryote_Universal (emmamglass/reconstructor), a genome-scale metabolic model of an organism or community that the file does not name. It holds 4 reactions.
The model file names no subsystems; reactions are grouped by the subsystem or pathway that their identifiers have in BiGG, VMH, KEGG or MetaCyc, so a group may be only a fragment of its pathway.

1. RXN-9279 (rxn25476_c), EC 1.14.13.-
   NADPH + O2 + H+ + 3-[(2E,6E,10E,14E,18E,22E,26E,30E,34E)-3,7,11,15,19,23,27,31,35,39-decamethyltetraconta-2,6,10,14,18,22,26,30,34,38-decaen-1-yl]-4-hydroxybenzoate => H2O + NADP + 3,4-dihydroxy-5-all-trans-decaprenylbenzoate  (cytosol)

2. 3-decaprenyl-4,5-dihydroxybenzoate methyltransferase (rxn22115_c), EC 2.1.1.114
   S-Adenosyl-L-methionine + 3,4-dihydroxy-5-all-trans-decaprenylbenzoate <=> S-Adenosyl-homocysteine + H+ + 3-(3,7,11,15,19,23-decamethyltetracosa-2,6,10,14,18,22-hexaenyl) -4-hydroxy-5-methoxy-benzoic acid  (cytosol)

3. 3-decaprenyl-4,5-dihydroxybenzoate methyltransferase (rxn25478_c), EC 2.1.1.114
   S-Adenosyl-L-methionine + 3,4-dihydroxy-5-all-trans-decaprenylbenzoate <=> S-Adenosyl-homocysteine + H+ + 3-(3,7,11,15,19,23-decamethyltetracosa-2,6,10,14,18,22-hexaenyl) -4-hydroxy-5-methoxy-benzoic acid  (cytosol)

4. RXN-9285 (rxn25481_c), EC 4.1.1.-
   H+ + 3-(3,7,11,15,19,23-decamethyltetracosa-2,6,10,14,18,22-hexaenyl) -4-hydroxy-5-methoxy-benzoic acid => CO2 + 2-[(2E,6E,10E,14E,18E,22E,26E,30E,34E)-3,7,11,15,19,23,27,31,35,39-decamethyltetraconta-2,6,10,14,18,22,26,30,34,38-decaen-1-yl]-6-methoxyphenol  (cytosol)